iND750_with_groups (cnapy-org/metabolic-pathway-maps): Fructose and Mannose Metabolism
Organism: Saccharomyces cerevisiae S288C
6 reactions and 6 genes.

reaction | equation | compartment | EC | gene rule | PMID
FRUK: Fructose-1-phosphate kinase | D-Fructose 1-phosphate + ATP -> ADP + H+ + D-Fructose 1,6-bisphosphate | cytosol | 2.7.1.56 | - | -
PMANM: Phosphomannomutase | D-Mannose 1-phosphate <-> D-Mannose 6-phosphate | cytosol | 5.4.2.8 | SEC53 [YFL045C] | -
MAN6PI: Mannose-6-phosphate isomerase | D-Mannose 6-phosphate <-> D-Fructose 6-phosphate | cytosol | 5.3.1.8 | PMI40 [YER003C] | -
PFK26: 6 phosphofructo 2 kinase | ATP + D-Fructose 6-phosphate -> ADP + H+ + D Fructose 2 6 bisphosphate | cytosol | 2.7.1.105 | PFK26 [YIL107C] or PFK27 [YOL136C] | -
FBP26: Fructose 2 6 bisphosphate 2 phosphatase | H2O + D Fructose 2 6 bisphosphate -> Phosphate + D-Fructose 6-phosphate | cytosol | 3.1.3.46 | FBP26 [YJL155C] | -
MAN1PT: Mannose 1 phosphate guanylyltransferase | H+ + D-Mannose 1-phosphate + GTP -> GDP-D-mannose + Diphosphate | cytosol | 2.7.7.13 | PSA1 [YDL055C] | -